panAcidaminococcus_intestini (opencobra/cobratoolbox): Aminosugar metabolism
Organism: Acidaminococcus intestini RyC-MR95
11 reactions and 12 genes.

reaction | equation | compartment | EC | gene rule | PMID
N-Acetylglucosamine-6-Phosphate Deacetylase | N-acetyl-D-glucosamine 6-phosphate(2-) + H2O -> Acetate + D-Glucosamine 6-phosphate | cytosol | 3.5.1.25 | 568816.8.peg.2275 | -
Glutamine-Fructose-6-Phosphate Transaminase | D-Fructose 6-phosphate + L-glutamine -> D-Glucosamine 6-phosphate + L-glutamate | cytosol | 2.6.1.16 | 568816.8.peg.1464 | -
UDP-N-Acetylglucosamine Diphosphorylase | N-Acetyl-D-glucosamine 1-phosphate + H+ + UTP -> Diphosphate + UDP-N-acetyl-alpha-D-glucosamine(2-) | cytosol | 2.7.7.23 | 568816.8.peg.530 | -
UDP-N-acetylglucosamine 2-epimerase | UDP-N-acetyl-alpha-D-glucosamine(2-) <-> UDP-N-acetyl-D-mannosamine | cytosol | 5.1.3.14 | 568816.8.peg.1778 | -
beta-1,4-N-acetylmannosaminyltransferase | UDP-N-acetyl-D-mannosamine + Undecaprenyl diphospho N-acetyl-glucosamine <-> N-Acetyl-beta-D-mannosaminyl-1,4-N-acetyl-D- glucosaminyldiphosphoundecaprenol + H+ + UDP | cytosol | - | 568816.8.peg.1138 | -
UDP-N-acetyl-D-glucosamine 2-epimerase (Hydrolysis) | H2O + UDP-N-acetyl-alpha-D-glucosamine(2-) <-> N-acetyl-D-mannosamine + H+ + UDP | cytosol | 3.2.1.183, 5.1.3.14, 5.1.3.7 | 568816.8.peg.1778 | -
N-Acetyl-D-Mannosamine Kinase | N-acetyl-D-mannosamine + ATP -> N-acetyl-D-mannosamine 6-phosphate(2-) + ADP + H+ | cytosol | 2.7.1.60 | 568816.8.peg.417 | -
UDP-N-Acetylglucosamine 4-Epimerase | UDP-N-acetyl-alpha-D-glucosamine(2-) <-> UDP-N-acetyl-D-galactosamine(2-) | cytosol | 5.1.3.2, 5.1.3.7 | 568816.8.peg.1115 or 568816.8.peg.2318 or 568816.8.peg.2403 | -
UDP-N-acetylglucosamine acyltransferase | (R)-3-Hydroxytetradecanoyl-[acyl-carrier protein] + UDP-N-acetyl-alpha-D-glucosamine(2-) <-> acyl carrier protein + UDP-3-O-(3-hydroxytetradecanoyl)-N-acetylglucosamine | cytosol | 2.3.1.129 | 568816.8.peg.1746 | -
UDP-N-acetylglucosamine 1-carboxyvinyltransferase (EC 2.5.1.7) | Phosphoenolpyruvate + UDP-N-acetyl-alpha-D-glucosamine(2-) <-> phosphate + UDP-N-acetyl-3-O-(1-carboxyvinyl)-D-glucosamine | cytosol | 2.5.1.7 | 568816.8.peg.1765 | -
UDPgalactopyranose mutase | UDP-D-galactose(2-) -> UDP-D-galacto-1,4-furanose | cytosol | 5.4.99.9 | 568816.8.peg.971 | -